Valine, leucine and isoleucine degradation in an organism or community that the file does not name
Subsystem of AA5 (Toepfer-Lab/C7-maize-syncom), a genome-scale metabolic model of an organism or community that the file does not name. It holds 9 reactions and 12 genes.
The model file names no subsystems; reactions are grouped by the subsystem or pathway that their identifiers have in BiGG, VMH, KEGG or MetaCyc, so a group may be only a fragment of its pathway.

1. 3-hydroxyacyl-CoA dehydratase (3-hydroxyisobutyryl-CoA) (mitochondria), EC 4.2.1.17
   2-Methylprop-2-enoyl-CoA + H2O => (S)-3-Hydroxyisobutyryl-CoA  (cytosol)
   Genes: WP_079240349.1 or WP_079240360.1

2. 2 Methylprop 2 enoyl CoA  2 Methylbut 2 enoyl CoA, EC 4.2.1.17
   Trans-2-Methylbut-2-enoyl-CoA + H2O => (S)-3-Hydroxy-2-methylbutyryl-CoA  (cytosol)
   Genes: WP_079240349.1 or WP_079240360.1 or WP_079240728.1

3. 3 hydroxyacyl CoA dehydrogenase  2 Methylacetoacetyl CoA, EC 1.1.1.178, 1.1.1.35
   (S)-3-Hydroxy-2-methylbutyryl-CoA + Nicotinamide adenine dinucleotide <=> 2-Methyl-3-acetoacetyl-CoA + H+ + Nicotinamide adenine dinucleotide - reduced  (cytosol)
   Genes: WP_034694056.1 or WP_079241528.1

4. 2-Methylacetyl-CoA thiolase, EC 2.3.1.16, 2.3.1.9
   2-Methyl-3-acetoacetyl-CoA + Coenzyme A => Acetyl-CoA + Propanoyl-CoA  (cytosol)
   Genes: WP_079241526.1

5. Methylcrotonoyl-CoA carboxylase, EC 6.4.1.4
   3-Methylbut-2-enoyl-CoA + ATP + Bicarbonate => 3-Methylglutaconyl-CoA + ADP + H+ + Phosphate  (cytosol)
   Genes: WP_079240390.1

6. Methylglutaconyl-CoA hydratase, EC 4.2.1.18
   3-Methylglutaconyl-CoA + H2O <=> Hydroxymethylglutaryl CoA  (cytosol)

7. 2-oxoisovalerate dehydrogenase (acylating; 4-methyl-2-oxopentaoate), EC 1.2.1.25
   4-Methyl-2-oxopentanoate + Coenzyme A + Nicotinamide adenine dinucleotide <=> CO2 + Isovaleryl-CoA + Nicotinamide adenine dinucleotide - reduced  (cytosol)
   Genes: WP_047429636.1 or WP_079241005.1 or WP_079242400.1 or (WP_047378183.1 and WP_079241005.1 and WP_079241872.1)

8. 2-oxoisovalerate dehydrogenase (acylating; 3-methyl-2-oxobutanoate), EC 1.2.1.25
   3-Methyl-2-oxobutanoate + Coenzyme A + Nicotinamide adenine dinucleotide => CO2 + Isobutyryl-CoA + Nicotinamide adenine dinucleotide - reduced  (cytosol)
   Genes: WP_047429636.1 or WP_079241005.1 or WP_079242400.1 or (WP_047378183.1 and WP_079241005.1 and WP_079241872.1)

9. 2-oxoisovalerate dehydrogenase (acylating; 3-methyl-2-oxopentanoate), EC 1.2.1.25
   (S)-3-Methyl-2-oxopentanoate + Coenzyme A + Nicotinamide adenine dinucleotide => 2-Methylbutanoyl-CoA + CO2 + Nicotinamide adenine dinucleotide - reduced  (cytosol)
   Genes: WP_047429636.1 or WP_079241005.1 or WP_079242400.1 or (WP_047378183.1 and WP_079241005.1 and WP_079241872.1)